Glycerophospholipid metabolism in an organism or community that the file does not name
Subsystem of model_synecho (BioSystemsUM/biomeneco), a genome-scale metabolic model of an organism or community that the file does not name. It holds 8 reactions and 7 genes.

1. sn-Glycerol 3-phosphate + NAD+ <=> Glycerone phosphate + NADH + H+, EC 1.1.1.8, 1.1.1.94
   sn-Glycerol 3-phosphate + NAD+ <=> NADH + Glycerone phosphate + H+  (cytoplasmic)
   Genes: WP_014407073.1
   KEGG R00842

2. sn-Glycerol 3-phosphate + NADP+ <=> Glycerone phosphate + NADPH + H+, EC 1.1.1.94
   NADP+ + sn-Glycerol 3-phosphate <=> NADPH + Glycerone phosphate + H+  (cytoplasmic)
   Genes: WP_014407073.1
   KEGG R00844

3. sn-Glycerol 3-phosphate + FAD <=> Glycerone phosphate + FADH2, EC 1.1.5.3
   FAD + sn-Glycerol 3-phosphate <=> FADH2 + Glycerone phosphate  (cytoplasmic)
   Genes: WP_010872971.1
   KEGG R00848

4. Acyl phosphate + sn-Glycerol 3-phosphate <=> 1-Acyl-sn-glycerol 3-phosphate + Orthophosphate, EC 2.3.1.275
   Acyl phosphate + sn-Glycerol 3-phosphate <=> Orthophosphate + 1-Acyl-sn-glycerol 3-phosphate + H+  (cytoplasmic)
   Genes: WP_010872624.1
   KEGG R12241

5. Phosphatidate + H2O => 1,2-Diacyl-sn-glycerol + Orthophosphate, EC 6.3.2.17, 6.3.2.12
   Phosphatidate + H2O => 1,2-Diacyl-sn-glycerol + Orthophosphate  (cytoplasmic)
   Genes: WP_010872528.1
   KEGG R02239

6. ATP + 1,2-Diacyl-sn-glycerol => ADP + Phosphatidate, EC 2.7.1.107
   1,2-Diacyl-sn-glycerol + ATP => ADP + Phosphatidate + H+  (cytoplasmic)
   Genes: WP_010873505.1
   KEGG R02240

7. Phosphatidate + CoA => 1-Acyl-sn-glycerol 3-phosphate + Acyl-CoA, EC 2.3.1.51
   Phosphatidate + CoA => Acyl-CoA + 1-Acyl-sn-glycerol 3-phosphate  (cytoplasmic)
   Genes: WP_010873224.1
   KEGG R02241

8. CTP + Phosphatidate => Diphosphate + CDP-diacylglycerol, EC 2.7.7.41
   CTP + Phosphatidate + H+ => CDP-diacylglycerol + Diphosphate  (cytoplasmic)
   Genes: WP_010872218.1
   KEGG R01799